KBase model GCF_000281175.1: Sulfur metabolism
Organism: Caldilinea aerophila DSM 14535 = NBRC 104270
3 reactions and 2 genes.
The model file names no subsystems; reactions are grouped by the subsystem or pathway that their identifiers have in BiGG, VMH, KEGG or MetaCyc, so a group may be only a fragment of its pathway.

1. AMP,sulfite:thioredoxin-disulfide oxidoreductase(adenosine-5'-phosphosulfate-forming), EC 1.8.4.10
   APS + trdrd -> AMP + H+ + Sulfite + trdox  (cytosol)
   Genes: CLDAP_RS09545

2. hydrogen-sulfide:NADP+ oxidoreductase, EC 1.8.1.2, 1.8.2.2
   3 H2O + 3 NADP + H2S <-> 3 NADPH + 3 H+ + Sulfite  (cytosol)
   Genes: CLDAP_RS09550

3. adenosine 3',5'-bisphosphate,sulfite:oxidized-thioredoxin oxidoreductase (3'-phosphoadenosine-5'-phosphosulfate -forming), EC 1.8.4.8
   3-phosphoadenylylsulfate + trdrd -> Adenosine 3-5-bisphosphate + H+ + Sulfite + trdox  (cytosol)
   Genes: CLDAP_RS09545